Transport in an organism or community that the file does not name
Subsystem of 2014_09_17_deadends (marichards/methanococcus), a genome-scale metabolic model of an organism or community that the file does not name. It holds 31 reactions and 64 genes.
The model file names no subsystems; reactions are grouped by the subsystem or pathway that their identifiers have in BiGG, VMH, KEGG or MetaCyc, so a group may be only a fragment of its pathway.

- H2O [cytosol] + ATP [cytosol] + Phosphate [extracellular space] -> H [cytosol] + 2 Phosphate [cytosol] + ADP [cytosol]. Orthophosphate-ABC transport (EC 3.6.3.27, 3.A.1.7.-, 7.3.2.1), encoded by mmp1098 and (mmp0345 or mmp1095) and mmp1097 and mmp1096.
- H [extracellular space] + K [cytosol] <-> H [cytosol] + K [extracellular space]. potassium transport out via proton antiport (EC 2.A.37.-.-), encoded by mmp1430 or mmp1599.
- Na [extracellular space] + L-Proline [extracellular space] <-> Na [cytosol] + L-Proline [cytosol]. Na+:proline symport, encoded by (mmp1700 or mmp0220) or mmp0221.
- Phosphate [extracellular space] + 3 Na [extracellular space] <-> Phosphate [cytosol] + 3 Na [cytosol]. PIt8 (EC 2.A.58.-.-), encoded by mmp0666.
- 2 H [cytosol] + Na [extracellular space] <-> 2 H [extracellular space] + Na [cytosol]. Proton sodium antiport, encoded by mmp0864 or (unknown gene and (mmp0679 or mmp0587 or mmp0707)) or (mmp0679 or mmp0587 or mmp0707).
- 2 Na [extracellular space] + H2 [cytosol] + Fdox*2 [cytosol] <-> 2 H [cytosol] + 2 Na [cytosol] + Fdred*2 [cytosol]. Ehb, encoded by mmp1621 and mmp1622 and mmp1623 and mmp1624 and mmp1625 and mmp1626 and mmp1627 and mmp1628 and mmp1629 and mmp1073 and mmp1074 and mmp1469 and mmp0400.
- Na [extracellular space] + L-Alanine [extracellular space] <-> L-Alanine [cytosol] + Na [cytosol]. L-Alanine permease, encoded by mmp1511.
- Na [extracellular space] + D-Alanine [extracellular space] <-> D-Alanine [cytosol] + Na [cytosol]. D-Alanine permease (EC 2.A.3.1.-), encoded by mmp1511.
- H2O [cytosol] + ATP [cytosol] + L-Proline [extracellular space] -> H [cytosol] + Phosphate [cytosol] + ADP [cytosol] + L-Proline [cytosol]. L-Proline-ABC transport (EC 3.6.3.22), encoded by mmp0868 or mmp0866.
- H [extracellular space] + HYXN [extracellular space] <-> H [cytosol] + HYXN [cytosol]. Hypoxanthine ion-coupled transport, encoded by mmp0689.
- H2O [cytosol] + ATP [cytosol] + Fe2 [extracellular space] -> H [cytosol] + Phosphate [cytosol] + ADP [cytosol] + Fe2 [cytosol]. iron (II) transport via ABC system, encoded by mmp0630.
- Cl- [extracellular space] <-> Cl- [cytosol]. chlorideion transport out via diffusion, encoded by unknown gene.
- H [extracellular space] + Formate [extracellular space] <-> H [cytosol] + Formate [cytosol]. formate transport in via proton symport, encoded by mmp1301.
- H [extracellular space] + Cytosine [extracellular space] <-> H [cytosol] + Cytosine [cytosol]. cytosine transport in via proton symport, encoded by unknown gene and mmp0789.
- H [extracellular space] + Sulfate [extracellular space] <-> H [cytosol] + Sulfate [cytosol]. sulfate transport in via proton symport (EC 2.A.53.-.-), encoded by mmp0529 or mmp0663.
- H [extracellular space] + Uracil [extracellular space] <-> H [cytosol] + Uracil [cytosol]. Uracil ion-coupled transport (EC 2.A.40.-.-), encoded by mmp0681.
- Co2 [cytosol] <-> Co2 [extracellular space]. cobalt transport in/out via permease (no H+), encoded by mmp0711 or mmp1108.
- H2O [cytosol] + ATP [cytosol] + Thiamin [extracellular space] -> H [cytosol] + Phosphate [cytosol] + ADP [cytosol] + Thiamin [cytosol]. Thiamin-ABC transport (EC 7.6.2.p), encoded by unknown genes and (mmp0110 or mmp1518).
- Urea [extracellular space] <-> Urea [cytosol]. Urea transport via facilitate diffusion, encoded by unknown gene.
- H2O [cytosol] -> H2O [extracellular space]. H2Ot5, encoded by unknown gene.
- CO2 [extracellular space] <-> CO2 [cytosol]. CO2 transport via diffusion, encoded by unknown gene.
- O2 [extracellular space] <-> O2 [cytosol]. O2 transport via diffusion, encoded by unknown gene.
- Nicotinamide_ribonucleotide [extracellular space] -> Nicotinamide_ribonucleotide [cytosol]. NMN permease, encoded by unknown gene.
- H [extracellular space] + Folate [extracellular space] -> H [cytosol] + Folate [cytosol]. FOLt, encoded by unknown gene.
- H [cytosol] + Phosphate [cytosol] + ADP [cytosol] + Ca2 [extracellular space] -> H2O [cytosol] + ATP [cytosol] + Ca2 [cytosol]. calcium efflux  via ABC system (EC 3.6.3.-, 3.6.3.8, 7.2.2.h), encoded by unknown gene.
- octadecenoate [extracellular space] -> octadecenoate [cytosol]. Octadecenoate (n-C18:1) transport in via uniport, encoded by unknown gene.
- NH3 [extracellular space] -> NH3 [cytosol]. Ammonia transport via diffusion, encoded by mmp0068 and mmp0065.
- 2 Na [extracellular space] + H2 [cytosol] + Fdox*1 [cytosol] -> 2 H [cytosol] + 2 Na [cytosol] + Fdred*1 [cytosol]. Eha, encoded by mmp1448 and mmp1449 and mmp1450 and mmp1451 and mmp1452 and mmp1453 and mmp1454 and mmp1455 and mmp1456 and mmp1457 and mmp1458 and mmp1459 and mmp1460 and mmp1461 and mmp1462 and mmp1463 and mmp1464 and mmp1465 and mmp1466 and mmp1467.
- Acetate [extracellular space] <-> Acetate [cytosol]. Acetate transport, no gene assigned.
- Mg [cytosol] <-> Mg [extracellular space]. magnesium transport in/out via permease (no H+) (EC 1.A.35.-.-), encoded by mmp0711 or mmp1108.
- H2O [cytosol] + Mg [extracellular space] + ATP [cytosol] -> H [cytosol] + Mg [cytosol] + Phosphate [cytosol] + ADP [cytosol]. magnesium transport via ABC system (EC 3.6.3.2, 7.2.2.m), encoded by unknown gene.